592978.41 (emmamglass/ProbioticsAndWomensHealth): Fatty acid biosynthesis
Organism: Mediterraneibacter faecis
35 reactions and 16 genes.
The model file names no subsystems; reactions are grouped by the subsystem or pathway that their identifiers have in BiGG, VMH, KEGG or MetaCyc, so a group may be only a fragment of its pathway.
Identifiers like bgm:CAL15_20670 are KEGG genes, often of other species, which seem to stand in for this genome's matching genes.

1. Acyl-Coenzyme A Ligase, EC 6.2.1.3
   Palmitate + ATP + CoA -> PPi + AMP + H+ + Palmitoyl-CoA  (cytosol)
   Genes: bgm:CAL15_20670 or rto:RTO_30500

2. ACCOACr, EC 6.4.1.2
   ATP + Acetyl-CoA + H2CO3 -> Malonyl-CoA + ADP + Phosphate + H+  (cytosol)
   Genes: lfr:LC40_0226 or rto:RTO_10350 or rto:RTO_10370

3. FabD, EC 2.3.1.39, 2.3.1.85, 2.3.1.86
   H+ + Malonyl-CoA + ACP <-> CoA + Malonyl-acyl-carrierprotein-  (cytosol)
   Genes: rto:RTO_10400

4. 3-oxo-hexanoyl-[acyl-carrier protein] synthase, EC 2.3.1.179, 2.3.1.180, 2.3.1.41
   Butyryl-ACP + Malonyl-acyl-carrierprotein- <-> 3-Oxohexanoyl-[acp] + CO2 + ACP  (cytosol)
   Genes: rto:RTO_10380

5. 3-Hydroxyhexanoyl-[Acyl-Carrier Protein] Reductase, EC 1.1.1.100, 2.3.1.85, 2.3.1.86
   NADP + D-3-Hydroxyhexanoyl-[acp] <-> NADPH + 3-Oxohexanoyl-[acp]  (cytosol)
   Genes: dfo:Dform_01342 or rto:RTO_10390 or rgn:RGna_16070 or hali:BV210_16680 or rto:RTO_09370

6. Fatty-Acyl-Acp Hydrolase (N-C8:0), EC 3.1.2.-, 3.1.2.14
   Octanoyl-ACP + H2O <-> octanoate + H+ + ACP  (cytosol)
   Genes: rto:RTO_14210

7. Fatty-Acyl-Acp Hydrolase (N-C10:0), EC 3.1.2.-, 3.1.2.14
   Decanoyl-ACP + H2O <-> Decanoate + H+ + ACP  (cytosol)
   Genes: rto:RTO_14210

8. 3.1.2.21-RXN, EC 3.1.2.14
   Dodecanoyl-ACP + H2O <-> ddca + H+ + ACP  (cytosol)
   Genes: rto:RTO_14210

9. 3-oxoacyl-[acyl-carrier-protein] synthase, EC 2.3.1.179, 2.3.1.180, 2.3.1.41
   Myristoyl-ACP + Malonyl-acyl-carrierprotein- <-> 3-oxohexadecanoyl-acp + CO2 + ACP  (cytosol)
   Genes: rto:RTO_10380

10. (3R)-3-Hydroxypalmitoyl-[acyl-carrier-protein]:NADP+ oxidoreductase, EC 1.1.1.100, 2.3.1.85, 2.3.1.86
   NADP + 2 H+ + R-3-hydroxypalmitoyl-acyl-carrierprotein- <-> NADPH + 3-oxohexadecanoyl-acp  (cytosol)
   Genes: dfo:Dform_01342 or rto:RTO_10390 or rgn:RGna_16070 or hali:BV210_16680 or rto:RTO_09370

11. 3-oxo-decanoyl-[acyl-carrier protein] synthase, EC 2.3.1.179, 2.3.1.180, 2.3.1.41
   Octanoyl-ACP + Malonyl-acyl-carrierprotein- <-> 3-oxodecanoyl-acp + CO2 + ACP  (cytosol)
   Genes: rto:RTO_10380

12. (3R)-3-Hydroxydecanoyl-[acyl-carrier-protein]:NADP+ oxidoreductase, EC 1.1.1.100, 2.3.1.85, 2.3.1.86
   NADP + (R)-3-Hydroxydecanoyl-[acyl-carrier protein] <-> NADPH + H+ + 3-oxodecanoyl-acp  (cytosol)
   Genes: dfo:Dform_01342 or rto:RTO_10390 or rgn:RGna_16070 or hali:BV210_16680 or rto:RTO_09370

13. Beta-Ketoacyl-Acp Synthetase, EC 2.3.1.179, 2.3.1.180, 2.3.1.41
   Dodecanoyl-ACP + Malonyl-acyl-carrierprotein- <-> 3-oxotetradecanoyl-acp + CO2 + ACP  (cytosol)
   Genes: rto:RTO_10380

14. 3-Oxo-Meristoyl-[Acyl-Carrier Protein] Reductase, EC 1.1.1.100, 2.3.1.85, 2.3.1.86
   NADP + HMA <-> NADPH + 3-oxotetradecanoyl-acp  (cytosol)
   Genes: dfo:Dform_01342 or rto:RTO_10390 or rgn:RGna_16070 or hali:BV210_16680 or rto:RTO_09370

15. 3-oxo-octanoyl-[acyl-carrier protein] synthase, EC 2.3.1.179, 2.3.1.180, 2.3.1.41
   Hexanoyl-ACP + H+ + Malonyl-acyl-carrierprotein- <-> 3-oxooctanoyl-acp + CO2 + ACP  (cytosol)
   Genes: rto:RTO_10380

16. (3R)-3-Hydroxyoctanoyl-[acyl-carrier-protein]:NADP+ oxidoreductase, EC 1.1.1.100, 2.3.1.85, 2.3.1.86
   NADP + (R)-3-Hydroxyoctanoyl-[acyl-carrier protein] <-> NADPH + H+ + 3-oxooctanoyl-acp  (cytosol)
   Genes: dfo:Dform_01342 or rto:RTO_10390 or rgn:RGna_16070 or hali:BV210_16680 or rto:RTO_09370

17. Acetoacetyl-[Acyl-Carrier Protein] Synthase, EC 2.3.1.179, 2.3.1.180, 2.3.1.41
   Acetyl-ACP + Malonyl-acyl-carrierprotein- <-> Acetoacetyl-ACP + CO2 + ACP  (cytosol)
   Genes: rto:RTO_10380

18. (3R)-3-Hydroxybutanoyl-[acyl-carrier protein]:NADP+ oxidoreductase, EC 1.1.1.100, 2.3.1.85, 2.3.1.86
   NADP + (R)-3-Hydroxybutanoyl-[acyl-carrier protein] <-> NADPH + Acetoacetyl-ACP  (cytosol)
   Genes: dfo:Dform_01342 or rto:RTO_10390 or rgn:RGna_16070 or hali:BV210_16680 or rto:RTO_09370

19. 3-oxo-dodecanoyl-[acyl-carrier protein] synthase, EC 2.3.1.179, 2.3.1.180, 2.3.1.41
   Decanoyl-ACP + Malonyl-acyl-carrierprotein- <-> 3-oxododecanoyl-acp + CO2 + ACP  (cytosol)
   Genes: rto:RTO_10380

20. 3-Oxo-Dodecanoyl-[Acyl-Carrier Protein] Reductase, EC 1.1.1.100, 2.3.1.85, 2.3.1.86
   NADP + D-3-Hydroxydodecanoyl-[acp] <-> NADPH + 3-oxododecanoyl-acp  (cytosol)
   Genes: dfo:Dform_01342 or rto:RTO_10390 or rgn:RGna_16070 or hali:BV210_16680 or rto:RTO_09370

21. 3-Oxoacyl-[Acyl-Carrier-Protein] Synthase Homolog, EC 2.3.1.-, 2.3.1.179, 2.3.1.41
   hexadecanoyl-acp + H+ + Malonyl-acyl-carrierprotein- <-> 3-Oxostearoyl-[acp] + CO2 + ACP  (cytosol)
   Genes: rto:RTO_10380

22. 2enoyl-acp reductase (c4:0), EC 1.3.1.9, 2.3.1.86
   NAD + Butyryl-ACP <-> But-2-enoyl-[acyl-carrier protein] + NADH + 2 H+  (cytosol)
   Genes: rto:RTO_10410

23. Crotonoyl-[Acyl-Carrier-Protein] Hydratase, EC 4.2.1.58
   (R)-3-Hydroxybutanoyl-[acyl-carrier protein] <-> H2O + But-2-enoyl-[acyl-carrier protein]  (cytosol)
   Genes: deo:CAY53_11710 or rto:RTO_10360

24. C-acyltransferase(decarboxylating, oxoacyl- and enoyl-reducing), EC 1.3.1.9, 2.3.1.86
   NAD + Myristoyl-ACP <-> (2E)-Tetradecenoyl-[acp] + NADH + 2 H+  (cytosol)
   Genes: rto:RTO_10410

25. Fatty-Acid Synthase, EC 2.3.1.85, 2.3.1.86, 4.2.1.59
   HMA <-> H2O + (2E)-Tetradecenoyl-[acp]  (cytosol)
   Genes: deo:CAY53_11710 or rto:RTO_10360

26. Trans Dodec-2-Enoyl-[Acp] Reductase, EC 1.3.1.9, 2.3.1.86
   NAD + Dodecanoyl-ACP <-> (2E)-Dodecenoyl-[acp] + NADH + 2 H+  (cytosol)
   Genes: rto:RTO_10410

27. Fatty-Acid Synthase, EC 2.3.1.85, 2.3.1.86, 4.2.1.58
   D-3-Hydroxydodecanoyl-[acp] <-> H2O + (2E)-Dodecenoyl-[acp]  (cytosol)
   Genes: deo:CAY53_11710 or rto:RTO_10360

28. 2enoyl-acp reductase (c16:0), EC 1.3.1.9, 2.3.1.86
   NAD + hexadecanoyl-acp <-> (2E)-Hexadecenoyl-[acp] + NADH + H+  (cytosol)
   Genes: rto:RTO_10410

29. Fatty-Acid Synthase, EC 2.3.1.85, 2.3.1.86, 4.2.1.61
   R-3-hydroxypalmitoyl-acyl-carrierprotein- + 2 H+ <-> H2O + (2E)-Hexadecenoyl-[acp]  (cytosol)
   Genes: deo:CAY53_11710 or rto:RTO_10360

30. Trans Oct-2-Enoyl-[Acp] Reductase, EC 1.3.1.9, 2.3.1.86
   NAD + Octanoyl-ACP <-> (2E)-Octenoyl-[acp] + NADH + H+  (cytosol)
   Genes: rto:RTO_10410

31. Fatty-Acid Synthase, EC 2.3.1.85, 2.3.1.86, 4.2.1.58
   (R)-3-Hydroxyoctanoyl-[acyl-carrier protein] <-> H2O + (2E)-Octenoyl-[acp]  (cytosol)
   Genes: deo:CAY53_11710 or rto:RTO_10360

32. 2enoyl-acp reductase (c10:0), EC 1.3.1.9, 2.3.1.86
   NAD + Decanoyl-ACP <-> (2E)-Decenoyl-[acp] + NADH + 2 H+  (cytosol)
   Genes: rto:RTO_10410

33. Fatty-Acid Synthase, EC 2.3.1.85, 2.3.1.86, 4.2.1.58
   (R)-3-Hydroxydecanoyl-[acyl-carrier protein] <-> H2O + H+ + (2E)-Decenoyl-[acp]  (cytosol)
   Genes: deo:CAY53_11710 or rto:RTO_10360

34. Trans Hex-2-Enoyl-[Acp]-Reductase, EC 1.3.1.9, 2.3.1.86
   NAD + Hexanoyl-ACP <-> (2E)-Hexenoyl-[acp] + NADH + H+  (cytosol)
   Genes: rto:RTO_10410

35. Fatty-Acid Synthase, EC 2.3.1.85, 2.3.1.86, 4.2.1.58
   D-3-Hydroxyhexanoyl-[acp] <-> H2O + (2E)-Hexenoyl-[acp]  (cytosol)
   Genes: deo:CAY53_11710 or rto:RTO_10360